beta-Alanine Metabolism (SMP0427676)

Organism: Shigella flexneri 5 str. 8401
Category: Metabolite Pathway / Metabolic
Propagated by homology from SMP0000915

Summary:
Beta-Alanine metabolism starts as a product of aspartate metabolism. Aspartate is decarboxylated by aspartate 1-decarboxylase, releasing carbon dioxide and beta-alanine. Beta-Alanine is then metabolized through a pantothenate synthease resulting in pantothenic acid. Pantothenic acid then undergoes phosphorylation through an ATP-driven pantothenate kinase, resulting in D-4-phosphopantothenate. Pantothenate, vitamin B5, is a precursor for synthesis of 4'-phosphopantetheine moiety of coenzyme A and acyl carrier protein. Plants and microorganisms can synthesize pantothenate de novo, but animals must obtain it from diet. Enzymes of beta-alanine metabolism are targets for anti-microbial drugs.